# Cardiolipin Biosynthesis CL(12:0/12:0/12:0/18:0) (SMP0188931)

Organism: Homo sapiens
Category: Metabolite Pathway / Metabolic

## Description
Cardiolipin (CL) is an important component of the inner mitochondrial membrane where it constitutes about 20% of the total lipid composition. It is essential for the optimal function of numerous enzymes that are involved in mitochondrial energy metabolism (Wikipedia). Cardiolipin biosynthesis occurs mainly in the mitochondria, but there also exists an alternative synthesis route for CDP-diacylglycerol that takes place in the endoplasmic reticulum. This second route may supplement this pathway. All membrane-localized enzymes are coloured dark green in the image. First, dihydroxyacetone phosphate (or glycerone phosphate) from glycolysis is used by the cytosolic enzyme glycerol-3-phosphate dehydrogenase [NAD(+)] to synthesize sn-glycerol 3-phosphate. Second, the mitochondrial outer membrane enzyme glycerol-3-phosphate acyltransferase esterifies an acyl-group to the sn-1 position of sn-glycerol 3-phosphate to form 1-acyl-sn-glycerol 3-phosphate (lysophosphatidic acid or LPA). Third, the enzyme 1-acyl-sn-glycerol-3-phosphate acyltransferase converts LPA into phosphatidic acid (PA or 1,2-diacyl-sn-glycerol 3-phosphate) by esterifying an acyl-group to the sn-2 position of the glycerol backbone. PA is then transferred to the inner mitochondrial membrane to continue cardiolipin synthesis. Fourth, magnesium-dependent phosphatidate cytidylyltransferase catalyzes the conversion of PA into CDP-diacylglycerol. Fifth, CDP-diacylglycerol--glycerol-3-phosphate 3-phosphatidyltransferase synthesizes phosphatidylglycerophosphate (PGP). Sixth, phosphatidylglycerophosphatase and protein-tyrosine phosphatase dephosphorylates PGP to form phosphatidylglycerol (PG). Last, cardiolipin synthase catalyzes the synthesis of cardiolipin by transferring a phosphatidyl group from a second CDP-diacylglycerol to PG. It requires a divalent metal cation cofactor.

## References
PMID 16678169, PMID 21173190, PMID 22409430, PMID 18238778, PMID 16460752, PMID 24549054, PMID 7772607, PMID 14702039, PMID 17974005